One subsystem of 521006.8 (emmamglass/Bacterial_Pathogens_GENRE_Database), a genome-scale metabolic model of Neisseria gonorrhoeae NCCP11945: 13 reactions and 15 genes.
The model file names no subsystems; reactions are grouped by the subsystem or pathway that their identifiers have in BiGG, VMH, KEGG or MetaCyc, so a group may be only a fragment of its pathway.
Gene identifiers with a prefix, such as hip:CGSHiEE_04680, appear to be sequence matches in KEGG and can belong to other species.

- Nicotinamide ribonucleotide + H2O ⇌ N-Ribosylnicotinamide + Phosphate in the cytosol. Nicotinamide ribonucleotide phosphohydrolase (EC 3.1.3.5), encoded by hip:CGSHiEE_04680.
- ATP + NAD ⇌ NADP + ADP + H+ in the cytosol. Rxnbwi-19.X (EC 2.7.1.23), encoded by ngo:NGO0390.
- ATP + Nicotinamide ribonucleotide ⇌ NAD + PPi in the cytosol. Atp:Nicotinamide-Nucleotide Adenylyltransferase, Nucleus (EC 2.7.7.1, 2.7.7.18), encoded by gdj:Gdia_1083 or ngo:NGO2080.
- O2 + L-Aspartate → H2O2 + Iminoaspartate in the cytosol. L-Aspartate Oxidase (EC 1.4.3.16), encoded by ngo:NGO1568.
- Iminoaspartate + Glycerone-phosphate → Quinolinate + 2 H2O + Phosphate + H+ in the cytosol. Quinolinate Synthase (EC 2.5.1.72), encoded by ngk:NGK_1860 or saga:M5M_19155.
- Methylitaconate ⇌ Dimethylmaleic acid in the cytosol. Methylitaconate delta2-delta3-isomerase (EC 5.3.3.6), encoded by tep:TepRe1_0403.
- NAD + NADPH ⇌ NADH + NADP in the cytosol. Nad(P)(+) Transhydrogenase (B-Specific) (EC 1.6.1.1, 1.6.1.2, 1.6.1.3), encoded by ngk:NGK_1735 or ngo:NGO1472.
- Nicotinamide + H2O ⇌ NH3 + Niacin in the cytosol. Nicotinamidase (EC 3.5.1.19, 3.5.1.4), encoded by ngk:NGK_2318.
- PPi + Nicotinate ribonucleotide ⇌ PRPP + Niacin in the cytosol. Nicotinate Phosphoribosyltransferase (EC 2.4.2.11), encoded by ngk:NGK_0833.
- H2O + Nicotinamide ribonucleotide ⇌ NH3 + Nicotinate ribonucleotide in the cytosol. Nicotinamide-D-ribonucleotide amidohydrolase (EC 3.5.1.42), encoded by dal:Dalk_4012 or ngk:NGK_2173.
- Nicotinate ribonucleotide + H2O → Nicotinate D-ribonucleoside + Phosphate in the cytosol. Nicotinate D-ribonucleotide phosphohydrolase (EC 3.1.3.5), encoded by hip:CGSHiEE_04680.
- ATP + Nicotinate ribonucleotide → PPi + Deamido-NAD in the cytosol. Atp:Nicotinamide-Nucleotide Adenylyltransferase, Nucleus (EC 2.7.7.1, 2.7.7.18), encoded by gdj:Gdia_1083 or ngo:NGO2080.
- Deamido-NAD + ATP + NH3 → NAD + PPi + AMP + 2 H+ in the cytosol. Nad(+) Synthetase (EC 6.3.1.5, 6.3.5.1), encoded by ngo:NGO0654.

Genes: hip:CGSHiEE_04680, ngo:NGO0654, ngk:NGK_1860, saga:M5M_19155, ngo:NGO0390, gdj:Gdia_1083, ngo:NGO2080, ngo:NGO1568, tep:TepRe1_0403, ngk:NGK_1735, ngo:NGO1472, ngk:NGK_2318, dal:Dalk_4012, ngk:NGK_2173, ngk:NGK_0833

Subsystem: Nicotinate and nicotinamide metabolism